lane821s003035_bin.1.p (franciscozorrilla/soil_auxo): Valine, leucine and isoleucine degradation
Organism: an organism or community that the file does not name
6 reactions and 9 genes.
The model file names no subsystems; reactions are grouped by the subsystem or pathway that their identifiers have in BiGG, VMH, KEGG or MetaCyc, so a group may be only a fragment of its pathway.

1. 2 Methylprop 2 enoyl CoA  2 Methylbut 2 enoyl CoA, EC 4.2.1.17
   Trans-2-Methylbut-2-enoyl-CoA + H2O => (S)-3-Hydroxy-2-methylbutyryl-CoA  (cytosol)
   Genes: NODE_1_length_1547047_cov_986_860280_368 or NODE_3_length_846131_cov_785_661215_537

2. 3 hydroxyacyl CoA dehydrogenase  2 Methylacetoacetyl CoA, EC 1.1.1.178, 1.1.1.35
   (S)-3-Hydroxy-2-methylbutyryl-CoA + Nicotinamide adenine dinucleotide <=> 2-Methyl-3-acetoacetyl-CoA + H+ + Nicotinamide adenine dinucleotide - reduced  (cytosol)
   Genes: NODE_4_length_442511_cov_1292_584951_333

3. 2-Methylacetyl-CoA thiolase, EC 2.3.1.16, 2.3.1.9
   2-Methyl-3-acetoacetyl-CoA + Coenzyme A => Acetyl-CoA + Propanoyl-CoA  (cytosol)
   Genes: NODE_4_length_442511_cov_1292_584951_334

4. 2-oxoisovalerate dehydrogenase (acylating; 4-methyl-2-oxopentaoate), EC 1.2.1.25
   4-Methyl-2-oxopentanoate + Coenzyme A + Nicotinamide adenine dinucleotide <=> CO2 + Isovaleryl-CoA + Nicotinamide adenine dinucleotide - reduced  (cytosol)
   Genes: NODE_3_length_846131_cov_785_661215_625 or (NODE_1_length_1547047_cov_986_860280_710 and NODE_1_length_1547047_cov_986_860280_711 and NODE_1_length_1547047_cov_986_860280_712 and NODE_1_length_1547047_cov_986_860280_713)

5. 2-oxoisovalerate dehydrogenase (acylating; 3-methyl-2-oxobutanoate), EC 1.2.1.25
   3-Methyl-2-oxobutanoate + Coenzyme A + Nicotinamide adenine dinucleotide => CO2 + Isobutyryl-CoA + Nicotinamide adenine dinucleotide - reduced  (cytosol)
   Genes: NODE_3_length_846131_cov_785_661215_625 or (NODE_1_length_1547047_cov_986_860280_710 and NODE_1_length_1547047_cov_986_860280_711 and NODE_1_length_1547047_cov_986_860280_712 and NODE_1_length_1547047_cov_986_860280_713)

6. 2-oxoisovalerate dehydrogenase (acylating; 3-methyl-2-oxopentanoate), EC 1.2.1.25
   (S)-3-Methyl-2-oxopentanoate + Coenzyme A + Nicotinamide adenine dinucleotide => 2-Methylbutanoyl-CoA + CO2 + Nicotinamide adenine dinucleotide - reduced  (cytosol)
   Genes: NODE_3_length_846131_cov_785_661215_625 or (NODE_1_length_1547047_cov_986_860280_710 and NODE_1_length_1547047_cov_986_860280_711 and NODE_1_length_1547047_cov_986_860280_712 and NODE_1_length_1547047_cov_986_860280_713)